Novobiocin biosynthesis in Haloquadratum walsbyi (strain DSM 16790 / HBSQ001)
Subsystem of Path2Models BMID000000141138, a genome-scale metabolic model of Haloquadratum walsbyi (strain DSM 16790 / HBSQ001). It holds 2 reactions and 5 genes.
The model assigns no subsystems; reactions are grouped by the KEGG pathway of their KEGG reaction, so a group may be only a fragment of its pathway. Arrows are two-way because the pipeline did not curate directions.

reaction | equation | compartment | EC | gene rule | PMID
L-tyrosine:2-oxoglutarate aminotransferase | 2-oxoglutarate + L-tyrosine zwitterion <=> 3-(4-hydroxyphenyl)pyruvate + L-glutamate | intracellular | 2.6.1.1, 2.6.1.5, 2.6.1.57, 2.6.1.9 | HQ_RS03260 [HQ1632A] or HQ_RS08325 [HQ2629A] or hisC [HQ3364A] | -
Prephenate:NAD+ oxidoreductase(decarboxylating) | prephenate + NAD(+) <=> NADH(2-) + CO(2) + 3-(4-hydroxyphenyl)pyruvate | intracellular | 1.3.1.12, 1.3.1.43, 1.3.1.52 | HQ_RS12020 [HQ3352A] or MetaCyc_GJSR_2476_MONOMER | -